One subsystem of AGORA 1.03 Streptococcus equi subsp. equi 4047, a genome-scale metabolic model of Streptococcus equi subsp. equi 4047: 3 reactions and 2 genes.

1. NADH peroxidase
   Hydrogen peroxide + proton + Nicotinamide adenine dinucleotide - reduced <-> 2 Water + Nicotinamide adenine dinucleotide  (cytosol)
   Genes: g.26915.CDS.1778

2. Carboxylic Acid Dissociation
   carbon dioxide + Water <-> proton + Bicarbonate  (cytosol)
   Genes: g.26915.CDS.595

3. Inorganic Triphosphatase, EC 3.6.1.25
   Water + triphosphate(5-) -> proton + hydrogenphosphate + Diphosphate  (cytosol)

Genes: g.26915.CDS.1778, g.26915.CDS.595

Subsystem: Miscellaneous